One subsystem of BPE_RA1 (Devlin-Moyer/macaw), a genome-scale metabolic model of an organism or community that the file does not name: 4 reactions and 6 genes.

- L-Alanine <-> D-Alanine in the system. alanine racemase (EC 5.1.1.1), encoded by BP1221 or BP2228.
- 2-Oxoglutarate + D-Alanine <-> Pyruvate + D-Glutamate in the system. D-Alanine:2-oxoglutarate aminotransferase (EC 2.6.1.21), encoded by BP0103 or BP0769.
- ATP + 2 D-Alanine <-> ADP + Orthophosphate + D-Alanyl-D-alanine in the system. D-alanine:D-alanine ligase (ADP-forming) (EC 6.3.2.4), encoded by BP3021.
- ATP + D-Alanine + Poly(ribitol phosphate) -> Diphosphate + AMP + O-D-Alanyl-poly(ribitol phosphate) in the system. D-Alanine:poly(ribitol phosphate) ligase (AMP-forming) (EC 6.1.1.13), encoded by BP2987.

Genes: BP1221, BP2228, BP0103, BP0769, BP3021, BP2987

Subsystem: D-Alanine metabolism